One subsystem of Cbuty.tcds.top4.gramPosN.cim8.manual (NoraBeier/cAAMsGEMs_of_SIHUMIx), a genome-scale metabolic model of an organism or community that the file does not name: 10 reactions and 11 genes.
The model file names no subsystems; reactions are grouped by the subsystem or pathway that their identifiers have in BiGG, VMH, KEGG or MetaCyc, so a group may be only a fragment of its pathway.

- 4-aminobenzoate-glutamate [extracellular space] + H+ [extracellular space] → 4-aminobenzoate-glutamate [cytosol] + H+ [cytosol]. ABG4t2, encoded by lcl_CP040626_1_prot_QMW89578_1_172.
- Cellobiose [extracellular space] + H+ [extracellular space] → Cellobiose [cytosol] + H+ [cytosol]. CELBt2, encoded by lcl_CP040626_1_prot_QMW92499_1_3213.
- Beta D-Galactose [extracellular space] + H+ [extracellular space] → Beta D-Galactose [cytosol] + H+ [cytosol]. GALt2_3, encoded by lcl_CP040626_1_prot_QMW92499_1_3213.
- Alpha D-glucose [extracellular space] + H+ [extracellular space] → Alpha D-glucose [cytosol] + H+ [cytosol]. GLCAt2, encoded by lcl_CP040626_1_prot_QMW92499_1_3213.
- H+ [extracellular space] + L-Malate [cytosol] → H+ [cytosol] + L-Malate [extracellular space]. MALt3r, encoded by lcl_CP040626_1_prot_QMW92630_1_3345 or lcl_CP040627_1_prot_QMW93107_1_3778.
- H+ [extracellular space] + Sodium [extracellular space] → H+ [cytosol] + Sodium [cytosol]. NAt6, encoded by lcl_CP040626_1_prot_QMW89803_1_405 or lcl_CP040626_1_prot_QMW91864_1_2557.
- H+ [extracellular space] + D-Sorbitol [extracellular space] → H+ [cytosol] + D-Sorbitol [cytosol]. D sorbitol transport in via proton symport, encoded by lcl_CP040626_1_prot_QMW92499_1_3213. MetaNetX MNXR104291.
- Uracil [extracellular space] + Xanthine [extracellular space] → Uracil [cytosol] + Xanthine [cytosol]. XANt3, encoded by lcl_CP040626_1_prot_QMW90407_1_1033.
- L-Aspartate [extracellular space] + Sodium [extracellular space] → L-Aspartate [cytosol] + Sodium [cytosol]. Major Facilitator(MFS) TCDB:2.A.18.6.3, encoded by lcl_CP040626_1_prot_QMW90071_1_682 or lcl_CP040626_1_prot_QMW90328_1_951. MetaNetX MNXR96086.
- Sodium [extracellular space] + Phosphate [extracellular space] → Sodium [cytosol] + Phosphate [cytosol]. Major Facilitator(MFS) TCDB:2.A.1.14.6, encoded by lcl_CP040626_1_prot_QMW90868_1_1511 or lcl_CP040627_1_prot_QMW93060_1_3727. MetaNetX MNXR102849.

Genes: lcl_CP040626_1_prot_QMW89578_1_172, lcl_CP040626_1_prot_QMW92499_1_3213, lcl_CP040626_1_prot_QMW92630_1_3345, lcl_CP040627_1_prot_QMW93107_1_3778, lcl_CP040626_1_prot_QMW89803_1_405, lcl_CP040626_1_prot_QMW91864_1_2557, lcl_CP040626_1_prot_QMW90407_1_1033, lcl_CP040626_1_prot_QMW90071_1_682, lcl_CP040626_1_prot_QMW90328_1_951, lcl_CP040626_1_prot_QMW90868_1_1511, lcl_CP040627_1_prot_QMW93060_1_3727

Subsystem: Secondary transporters